Thiamine metabolism in Bilophila sp 4 1 30
Subsystem of AGORA2 Bilophila sp 4 1 30, a genome-scale metabolic model of Bilophila sp 4 1 30, version 2.01. It holds 8 reactions and 8 genes.

1. 4-amino-5-hydroxymethyl-2-methylpyrimidine synthetase (AHMMPS)
   5-amino-1-(5-phospho-D-ribosyl)imidazole + H2O → 4-Amino-5-hydroxymethyl-2-methylpyrimidine + glycolaldehyde + 0.5 O2 + phosphate  (cytosol)
   Genes: HMPREF0178_RS07140

2. hydroxymethylpyrimidine kinase (ATP) (HMPK1), EC 2.7.1.49
   4-Amino-5-hydroxymethyl-2-methylpyrimidine + ATP → 4-Amino-2-methyl-5-phosphomethylpyrimidine + ADP + H+  (cytosol)
   Genes: HMPREF0178_RS09150

3. phosphomethylpyrimidine kinase (PMPK), EC 2.7.4.7
   4-Amino-2-methyl-5-phosphomethylpyrimidine + ATP → 2-Methyl-4-amino-5-hydroxymethylpyrimidine diphosphate + ADP  (cytosol)
   Genes: HMPREF0178_RS09150

4. thiamine-phosphate diphosphorylase (TMPPP), EC 2.5.1.3
   2-Methyl-4-amino-5-hydroxymethylpyrimidine diphosphate + 4-Methyl-5-(2-phosphoethyl)-thiazole + H+ → Diphosphate + Thiamin monophosphate  (cytosol)
   Genes: HMPREF0178_RS19145

5. thiamine-phosphate kinase (TMPK), EC 2.7.4.16
   ATP + Thiamin monophosphate → ADP + Thiamine diphosphate  (cytosol)
   Genes: HMPREF0178_RS08230

6. 4-amino-2-methyl-5-phosphomethylpyrimidine synthetase (AMPMS2)
   5-amino-1-(5-phospho-D-ribosyl)imidazole + H2O + NAD+ → 4-Amino-2-methyl-5-phosphomethylpyrimidine + 2 Formate + 3 H+ + NADH  (cytosol)

7. hydroxyethylthiazole kinase (HETZK), EC 2.7.1.50
   4-Methyl-5-(2-hydroxyethyl)-thiazole + ATP → 4-Methyl-5-(2-phosphoethyl)-thiazole + ADP + H+  (cytosol)
   Genes: HMPREF0178_RS13685

8. thiazole phosphate synthesis (THZPSN)
   ATP + L-cysteine + 1-deoxy-D-xylulose 5-phosphate + L-tyrosine → 4-Hydroxy-benzyl alcohol + 4-Methyl-5-(2-phosphoethyl)-thiazole + L-alanine + AMP + CO2 + H2O + H+ + Diphosphate  (cytosol)
   Genes: HMPREF0178_RS19195 and HMPREF0178_RS19200 and HMPREF0178_RS12395 and unknown genes

Genes: HMPREF0178_RS07140, HMPREF0178_RS13685, HMPREF0178_RS09150, HMPREF0178_RS19195, HMPREF0178_RS19200, HMPREF0178_RS12395, HMPREF0178_RS08230, HMPREF0178_RS19145